59842.0 (lanl/friendlyNets): Glycolysis / Gluconeogenesis
Organism: Paenibacillus chondroitinus
15 reactions and 31 genes.
The model file names no subsystems; reactions are grouped by the subsystem or pathway that their identifiers have in BiGG, VMH, KEGG or MetaCyc, so a group may be only a fragment of its pathway.

reaction | equation | compartment | EC | gene rule | PMID
D-Glyceraldehyde-3-phosphate:NAD+ oxidoreductase(phosphorylating) | NAD + Phosphate + Glyceraldehyde3-phosphate ⇌ 1,3-Bisphospho-D-glycerate + NADH + H+ | cytosol | 1.2.1.12, 1.2.1.59 | WP_127457105.1 or WP_127452641.1 or WP_127449359.1 | -
ATP:3-phospho-D-glycerate 1-phosphotransferase | ATP + 3-Phosphoglycerate ⇌ ADP + 1,3-Bisphospho-D-glycerate | cytosol | 2.7.2.3 | WP_127457104.1 | -
beta-D-Glucose 6-phosphate ketol-isomerase | beta-D-Glucose 6-phosphate ⇌ D-fructose-6-phosphate | cytosol | 5.3.1.9 | WP_127455481.1 or WP_127457220.1 | -
(S)-Lactate:NAD+ oxidoreductase | NAD + L-Lactate ⇌ NADH + Pyruvate + H+ | cytosol | 1.1.1.27 | WP_127456115.1 or WP_127456961.1 | -
ATP:pyruvate 2-O-phosphotransferase | ATP + Pyruvate → ADP + Phosphoenolpyruvate + H+ | cytosol | 2.7.1.40 | WP_127457063.1 or WP_127457417.1 | -
2-phospho-D-glycerate hydro-lyase (phosphoenolpyruvate-forming) | 2-Phospho-D-glycerate ⇌ H2O + Phosphoenolpyruvate | cytosol | 4.2.1.11 | WP_127457101.1 | -
pyruvate:thiamin diphosphate acetaldehydetransferase (decarboxylating) | Pyruvate + TPP + H+ → CO2 + 2-Hydroxyethyl-ThPP | cytosol | 1.2.4.1, 2.2.1.6, 4.1.1.1 | ((WP_127450916.1 or WP_127455556.1) and (WP_164819444.1 or WP_127455523.1)) or (WP_127455364.1 and WP_127455365.1) | -
2-(alpha-Hydroxyethyl)thiamine diphosphate:lipoamide | 2-Hydroxyethyl-ThPP + Lipoamide ⇌ S-Acetyldihydrolipoamide + TPP | cytosol | 1.2.4.1 | WP_127455364.1 and WP_127455365.1 | -
acetyl-CoA:enzyme N6-(dihydrolipoyl)lysine S-acetyltransferase | Acetyl-CoA + Dihydrolipoamide ⇌ CoA + S-Acetyldihydrolipoamide | cytosol | 2.3.1.12 | WP_127455366.1 | -
pyruvate:ferredoxin 2-oxidoreductase (CoA-acetylating) | CoA + Pyruvate + 2 Oxidizedferredoxin → CO2 + Acetyl-CoA + H+ + 2 Reducedferredoxin | cytosol | 1.2.7.-, 1.2.7.1 | WP_127450910.1 or WP_127450909.1 or WP_127450909.1 or WP_127450910.1 | -
D-glyceraldehyde-3-phosphate aldose-ketose-isomerase | Glyceraldehyde3-phosphate ⇌ Glycerone-phosphate | cytosol | 5.3.1.1 | WP_127457103.1 | -
2-Phospho-D-glycerate 2,3-phosphomutase | 2-Phospho-D-glycerate ⇌ 3-Phosphoglycerate | cytosol | 5.4.2.1, 5.4.2.11, 5.4.2.12 | WP_127457102.1 | -
Ethanol:NAD+ oxidoreductase | Ethanol + NAD ⇌ NADH + H+ + Acetaldehyde | cytosol | 1.1.1.1, 1.1.1.71 | WP_127458764.1 or WP_127449724.1 or WP_127455653.1 or WP_127454987.1 or WP_127458571.1 | -
Acetaldehyde:NAD+ oxidoreductase | H2O + NAD + Acetaldehyde → NADH + Acetate + 2 H+ | cytosol | 1.2.1.3, 1.2.1.5 | WP_127458618.1 or WP_127453984.1 or WP_127449089.1 | -
Acetate:CoA ligase (AMP-forming) | ATP + CoA + Acetate → PPi + AMP + Acetyl-CoA + H+ | cytosol | 6.2.1.1 | WP_127452154.1 | -